One subsystem of 860.19 (emmamglass/PATHGENN), a genome-scale metabolic model of Fusobacterium periodonticum: 7 reactions and 7 genes.
The model file names no subsystems; reactions are grouped by the subsystem or pathway that their identifiers have in BiGG, VMH, KEGG or MetaCyc, so a group may be only a fragment of its pathway.
Gene identifiers with a prefix, such as fpei:C4N17_12385, appear to be sequence matches in KEGG and can belong to other species.

1. D-2,6-Diaminohexanoic acid 5,6-aminomutase, EC 5.4.3.4
   D-Lysine <=> 2,5-Diaminohexanoate  (cytosol)
   Genes: fpei:C4N17_12385 or fpei:C4N17_12390

2. L-Lysine 2,3-aminomutase, EC 5.4.3.2
   L-Lysine <=> L-beta-Lysine  (cytosol)
   Genes: fpei:C4N17_12370

3. (3S)-3,6-Diaminohexanoate 5,6-aminomutase, EC 5.4.3.3
   L-beta-Lysine <=> (3S,5S)-3,5-Diaminocaproate  (cytosol)
   Genes: fpei:C4N17_12385 or fpei:C4N17_12390

4. L-erythro-3,5-diaminohexanoate:NAD+ oxidoreductase (deaminating), EC 1.4.1.11
   (3S,5S)-3,5-Diaminocaproate + H2O + NAD <=> (S)-5-Amino-3-oxohexanoate + NADH + NH3 + H+  (cytosol)
   Genes: fpei:C4N17_12365

5. rxn40325_c
   Acetyl-CoA + (S)-5-Amino-3-oxohexanoate => Acetoacetate + L-3-Aminobutyryl-CoA  (cytosol)

6. Butanoyl-CoA:acetoacetate CoA-transferase, EC 2.8.3.9
   Acetoacetate + Butyryl-CoA <=> Acetoacetyl-CoA + Butyrate  (cytosol)
   Genes: fpei:C4N17_12410 or fpei:C4N17_12415

7. L-3-Aminobutyryl-CoA ammonia-lyase, EC 4.3.1.14
   L-3-Aminobutyryl-CoA => NH3 + Crotonyl-CoA  (cytosol)
   Genes: fpd:CTM68_06720

Subsystem: Lysine degradation